Pentose phosphate pathway in Acinetobacter baumannii ABNIH26
Subsystem of AGORA2 Acinetobacter baumannii ABNIH26, a genome-scale metabolic model of Acinetobacter baumannii ABNIH26, version 2.01. It holds 16 reactions and 14 genes.

1. Deoxyribokinase, EC 2.7.1.15
   ATP + 2-deoxy-D-ribose => 2-deoxy-D-ribose 5-phosphate(2-) + ADP + H+  (cytosol)
   Genes: ABNIH26_RS24755

2. Sedoheptulose 1,7-bisphosphate D-glyceraldehyde-3-phosphate-lyase, EC 4.1.2.13
   Sedoheptulose 1,7-bisphosphate <=> Dihydroxyacetone phosphate + D-Erythrose 4-phosphate  (cytosol)
   Genes: ABNIH26_RS26555

3. Transaldolase, EC 2.2.1.2
   Glyceraldehyde 3-phosphate + Sedoheptulose 7-phosphate <=> D-Erythrose 4-phosphate + D-Fructose 6-phosphate  (cytosol)
   Genes: 1224166.3.3166_41.peg

4. Transketolase, EC 2.2.1.1
   D-Erythrose 4-phosphate + D-xylulose 5-phosphate(2-) <=> D-Fructose 6-phosphate + Glyceraldehyde 3-phosphate  (cytosol)
   Genes: 1224166.3.1375_42.peg or 1224166.3.1959_43.peg or 1224166.3.1960_44.peg

5. 2-dehydro-3-deoxy-D-gluconate-6-phosphate, EC 4.1.2.14
   2-Dehydro-3-deoxy-D-gluconate 6-phosphate <=> Glyceraldehyde 3-phosphate + Pyruvate  (cytosol)
   Genes: 1224166.3.738_1.peg

6. Transketolase, EC 2.2.1.1
   alpha-D-Ribose 5-phosphate + D-xylulose 5-phosphate(2-) <=> Glyceraldehyde 3-phosphate + Sedoheptulose 7-phosphate  (cytosol)
   Genes: 1224166.3.1375_42.peg or 1224166.3.1959_43.peg or 1224166.3.1960_44.peg

7. Glucose dehydrogenase (ubiquinone-8 as acceptor), periplasmatic
   D-glucose [periplasm] + H2O [periplasm] + Ubiquinone-8 [cytosol] => D-gluconate [periplasm] + H+ [periplasm] + Ubiquinol-8 [cytosol]

8. gluconokinase, EC 2.7.1.12
   ATP + D-gluconate => 6-Phospho-D-gluconate + ADP + H+  (cytosol)
   Genes: ABNIH26_RS23590

9. 6-phosphogluconate dehydratase, EC 4.2.1.12
   6-Phospho-D-gluconate => 2-Dehydro-3-deoxy-D-gluconate 6-phosphate + H2O  (cytosol)
   Genes: 1224166.3.737_2.peg

10. beta-D-Glucose:quinone 1-oxoreductase (menaquinone)
   beta D-glucose + Menaquinone 8 <=> Gluconolactone + Menaquinol 8  (cytosol)
   Genes: 1224166.3.2346_17.peg

11. beta-D-Glucose:quinone 1-oxoreductase (ubiquinone), irreversible
   beta D-glucose + Ubiquinone-8 => Gluconolactone + Ubiquinol-8  (cytosol)
   Genes: 1224166.3.2346_17.peg

12. Phosphopentomutase, EC 5.4.2.-, 5.4.2.2, 5.4.2.7
   alpha-D-Ribose 1-phosphate <=> alpha-D-Ribose 5-phosphate  (cytosol)

13. Phosphoribosylpyrophosphate Synthetase, EC 2.7.6.1
   ATP + alpha-D-Ribose 5-phosphate <=> AMP + H+ + 5-Phospho-alpha-D-ribose 1-diphosphate  (cytosol)
   Genes: ABNIH26_RS30295 or ABNIH26_RS25220

14. Ribose-5-Phosphate Isomerase, EC 5.3.1.6
   alpha-D-Ribose 5-phosphate <=> D-ribulose 5-phosphate(2-)  (cytosol)
   Genes: 1224166.3.982_39.peg

15. Ribulose 5-Phosphate 3-Epimerase, EC 5.1.3.1
   D-ribulose 5-phosphate(2-) <=> D-xylulose 5-phosphate(2-)  (cytosol)
   Genes: ABNIH26_RS31020

16. Ribokinase, EC 2.7.1.15
   ATP + D-ribose => ADP + H+ + alpha-D-Ribose 5-phosphate  (cytosol)
   Genes: ABNIH26_RS24755